# Metabolic pathways - Cellvibrio sp. KY-GH-1 (part 5 of 7)
KEGG pathway ceg01100
Organism: Cellvibrio sp. KY-GH-1 (Prokaryotes > Bacteria > other Gammaproteobacteria > Cellvibrio)
Genes are placed on KEGG's reference pathway by orthology. The organism may not use every step.

Further reactions
* 3-Oxo-OPC6-CoA <=> OPC4-CoA. OPC4-CoA + Acetyl-CoA <=> CoA + 3-Oxo-OPC6-CoA (R07895, EC 2.3.1.16). Catalysed by acetyl-CoA acyltransferase: fadA, D0C16_12895.
* 3-Oxo-OPC4-CoA <=> (+)-7-Isojasmonic acid CoA. (+)-7-Isojasmonic acid CoA + Acetyl-CoA <=> CoA + 3-Oxo-OPC4-CoA (R07899, EC 2.3.1.16). Catalysed by acetyl-CoA acyltransferase: fadA, D0C16_12895.
* Phosphoenolpyruvate <=> Oxaloacetate. Orthophosphate + Oxaloacetate <=> H2O + Phosphoenolpyruvate + CO2 (R00345, EC 4.1.1.31). Catalysed by phosphoenolpyruvate carboxylase: D0C16_21645.
* (R)-3-Hydroxybutanoyl-CoA <=> Crotonoyl-CoA. (R)-3-Hydroxybutanoyl-CoA <=> Crotonoyl-CoA + H2O (R03027, EC 4.2.1.55). Catalysed by 3-hydroxybutyryl-CoA dehydratase: D0C16_23560.
* 2-Oxoglutarate <=> L-Glutamate. L-Glutamate + NADP+ + H2O <=> 2-Oxoglutarate + Ammonia + NADPH + H+ (R00248, EC 1.4.1.13). Catalysed by glutamate synthase (NADPH) large chain: D0C16_13090; glutamate synthase (NADPH) small chain: D0C16_13085.
* 5'-Methylthioadenosine <=> S-Methyl-5-thio-D-ribose 1-phosphate. 5'-Methylthioadenosine + Orthophosphate <=> Adenine + S-Methyl-5-thio-D-ribose 1-phosphate (R01402, EC 2.4.2.28). Catalysed by purine-nucleoside/S-methyl-5'-thioadenosine phosphorylase / adenosine deaminase: pgeF.
* trans-Anhydromevalonate 5-phosphate <=> Isopentenyl phosphate. trans-Anhydromevalonate 5-phosphate <=> Isopentenyl phosphate + CO2 (R12895, EC 4.1.1.126). Catalysed by flavin prenyltransferase: D0C16_21530.
* Dolichyl phosphate D-mannose + [Protein]-L-serine <=> (Man)1 (Ser/Thr)1. Dolichyl phosphate D-mannose + [Protein]-L-serine <=> Dolichyl phosphate + G13027 (R07620, EC 2.4.1.109). Catalysed by dolichyl-phosphate-mannose-protein mannosyltransferase: D0C16_13125.
* 5-Oxopentanoate <=> Glutarate. 5-Oxopentanoate + NAD+ + H2O <=> Glutarate + NADH + H+ (R02401, EC 1.2.1.20). Catalysed by succinate-semialdehyde dehydrogenase / glutarate-semialdehyde dehydrogenase: D0C16_05290.
* 1,4-Dihydroxy-2-naphthoyl-CoA <=> 1,4-Dihydroxy-2-naphthoate. 1,4-Dihydroxy-2-naphthoyl-CoA + H2O <=> 1,4-Dihydroxy-2-naphthoate + CoA (R07262, EC 3.1.2.28). Catalysed by 1,4-dihydroxy-2-naphthoyl-CoA hydrolase: D0C16_01340.
* (R)-2-Hydroxyglutarate <=> 2-Oxoglutarate (R13036, EC 1.1.-.-). Catalysed by (R)-2-hydroxyglutarate dehydrogenase: D0C16_23995.
* 2-Phosphoglycolate <=> Glycolate. 2-Phosphoglycolate + H2O <=> Glycolate + Orthophosphate (R01334, EC 3.1.3.18). Catalysed by phosphoglycolate phosphatase: D0C16_02115.
* Uridine <=> alpha-D-Ribose 1-phosphate. Uridine + Orthophosphate <=> Uracil + alpha-D-Ribose 1-phosphate (R01876, EC 2.4.2.2). Catalysed by purine/pyrimidine-nucleoside phosphorylase: D0C16_02690.
* Demethylmenaquinol <=> Menaquinol. Demethylmenaquinol + S-Adenosyl-L-methionine <=> Menaquinol + S-Adenosyl-L-homocysteine (R09736, EC 2.1.1.163). Catalysed by demethylmenaquinone methyltransferase / 2-methoxy-6-polyprenyl-1,4-benzoquinol methylase: ubiE.
* D-Xylulose <=> D-Xylulose 5-phosphate. ATP + D-Xylulose <=> ADP + D-Xylulose 5-phosphate (R01639, EC 2.7.1.17). Catalysed by xylulokinase: D0C16_20660.
* trans-Cinnamate <=> cis-3-(3-Carboxyethenyl)-3,5-cyclohexadiene-1,2-diol. trans-Cinnamate + Oxygen + NADH + H+ <=> cis-3-(3-Carboxyethenyl)-3,5-cyclohexadiene-1,2-diol + NAD+ (R06783, EC 1.14.12.19). Catalysed by 3-phenylpropionate/trans-cinnamate dioxygenase ferredoxin reductase component: D0C16_02395.
* (GlcA)2 (GlcNAc)1 (S)1 <=> (GlcA)1 (GlcNAc)1 (S)1. G13040 + H2O <=> G09660 + D-Glucuronate (R07818, EC 3.2.1.31). Catalysed by beta-glucuronidase: D0C16_21035.
* Phenylacetyl-CoA <=> 2-(1,2-Epoxy-1,2-dihydrophenyl)acetyl-CoA. Phenylacetyl-CoA + Oxygen + NADPH + H+ <=> 2-(1,2-Epoxy-1,2-dihydrophenyl)acetyl-CoA + H2O + NADP+ (R09838, EC 1.14.13.149). Catalysed by ring-1,2-phenylacetyl-CoA epoxidase subunit PaaA: D0C16_12885.
* 5-Carboxy-2-pentenoyl-CoA <=> (3S)-3-Hydroxyadipyl-CoA. 5-Carboxy-2-pentenoyl-CoA + H2O <=> (3S)-3-Hydroxyadipyl-CoA (R06942, EC 4.2.1.17). Catalysed by 3-hydroxyacyl-CoA dehydrogenase / enoyl-CoA hydratase / 3-hydroxybutyryl-CoA epimerase / enoyl-CoA isomerase: fadB.
* (3S)-3-Hydroxyadipyl-CoA <=> 3-Oxoadipyl-CoA. (3S)-3-Hydroxyadipyl-CoA + NAD+ <=> 3-Oxoadipyl-CoA + NADH + H+ (R06941, EC 1.1.1.35). Catalysed by 3-hydroxyacyl-CoA dehydrogenase / enoyl-CoA hydratase / 3-hydroxybutyryl-CoA epimerase / enoyl-CoA isomerase: fadB.
* 3-Oxoadipyl-CoA <=> Succinyl-CoA. Succinyl-CoA + Acetyl-CoA <=> CoA + 3-Oxoadipyl-CoA (R00829, EC 2.3.1.16). Catalysed by acetyl-CoA acyltransferase: fadA, D0C16_12895.
* Coproporphyrin III <=> Fe-coproporphyrin III. Fe-coproporphyrin III + 2 H+ <=> Coproporphyrin III + Fe2+ (R11329, EC 4.99.1.9). Catalysed by protoporphyrin/coproporphyrin ferrochelatase: D0C16_19015.
* (Z)-But-2-ene-1,2,3-tricarboxylate <=> (2S,3R)-3-Hydroxybutane-1,2,3-tricarboxylate. (2S,3R)-3-Hydroxybutane-1,2,3-tricarboxylate <=> (Z)-But-2-ene-1,2,3-tricarboxylate + H2O (R04425, EC 4.2.1.99). Catalysed by aconitate hydratase 2 / 2-methylisocitrate dehydratase: acnB.
* L-Leucine <=> 4-Methyl-2-oxopentanoate. L-Leucine + 2-Oxoglutarate <=> 4-Methyl-2-oxopentanoate + L-Glutamate (R01090, EC 2.6.1.42). Catalysed by branched-chain amino acid aminotransferase: ilvE, D0C16_14660.
* (S)-3-Hydroxy-3-methylglutaryl-CoA <=> Acetoacetate. (S)-3-Hydroxy-3-methylglutaryl-CoA <=> Acetyl-CoA + Acetoacetate (R01360, EC 4.1.3.4). Catalysed by hydroxymethylglutaryl-CoA lyase: D0C16_21520.
* D-Mannose 6-phosphate <=> D-Mannose 1-phosphate (R01818, EC 5.4.2.8). Catalysed by phosphomannomutase: D0C16_03245; phosphomannomutase / phosphoglucomutase: D0C16_16250.
* L-Galactose <=> L-Galactono-1,4-lactone. L-Galactose + NAD+ <=> L-Galactono-1,4-lactone + NADH + H+ (R07675, EC 1.1.1.122). Catalysed by D-threo-aldose 1-dehydrogenase: D0C16_11220.
* Oxaloacetate <=> L-Aspartate. L-Aspartate + 2-Oxoglutarate <=> Oxaloacetate + L-Glutamate (R00355, EC 2.6.1.1). Catalysed by aspartate aminotransferase: D0C16_10460.
* Pyruvate <=> L-Alanine. L-Alanine + 2-Oxoglutarate <=> Pyruvate + L-Glutamate (R00258, EC 2.6.1.2). Catalysed by alanine-synthesizing transaminase: D0C16_01670.
* N-Acetyl-L-citrulline <=> L-Citrulline. N-Acetyl-L-citrulline + H2O <=> Acetate + L-Citrulline (R09107, EC 3.5.1.16). Catalysed by acetylornithine deacetylase: D0C16_14415.
* Anthraniloyl-CoA <=> 2-Methylquinolin-4-ol. Anthraniloyl-CoA + 2 Malonyl-CoA <=> 2-Methylquinolin-4-ol + 3 CO2 + 3 CoA (R12049, EC 2.3.1.-). Catalysed by acyl carrier protein: D0C16_02150, D0C16_16390, D0C16_16395.
* Indoleglycerol phosphate <=> Indole. Indoleglycerol phosphate <=> Indole + D-Glyceraldehyde 3-phosphate (R02340, EC 4.2.1.20). Catalysed by tryptophan synthase alpha chain: D0C16_06050; tryptophan synthase beta chain: trpB.
* Nitric oxide <=> Nitrous oxide. 2 Nitric oxide + 2 Ferrocytochrome c + 2 H+ <=> Nitrous oxide + 2 Ferricytochrome c + H2O (R00294, EC 1.7.2.5). Catalysed by nitric oxide reductase subunit B: D0C16_04465.
* Acetate <=> Acetyl-CoA. ATP + Acetate + CoA <=> AMP + Diphosphate + Acetyl-CoA (R00235, EC 6.2.1.1). Catalysed by acetyl-CoA synthetase: acs (D0C16_21435).
* 5,10-Methylenetetrahydrofolate <=> 5-Methyltetrahydrofolate. 5-Methyltetrahydrofolate + NAD+ <=> 5,10-Methylenetetrahydrofolate + NADH + H+ (R07168, EC 1.5.1.54). Catalysed by methylenetetrahydrofolate reductase (NADH): metF (D0C16_15290).
* Thiamin monophosphate <=> Thiamine. Thiamin monophosphate + H2O <=> Thiamine + Orthophosphate (R02135, EC 3.1.3.100). Catalysed by ribosome biogenesis GTPase / thiamine phosphate phosphatase: rsgA (D0C16_20245).
* UDP-N-acetyl-alpha-D-glucosamine <=> UDP-2-acetamido-4-dehydro-2,6-dideoxyglucose. UDP-N-acetyl-alpha-D-glucosamine <=> UDP-2-acetamido-4-dehydro-2,6-dideoxyglucose + H2O (R10266, EC 4.2.1.135). Catalysed by UDP-N-acetylglucosamine 4,6-dehydratase: D0C16_03275.
* L-Histidine <=> Urocanate. L-Histidine <=> Urocanate + Ammonia (R01168, EC 4.3.1.3). Catalysed by histidine ammonia-lyase: D0C16_16365.
* L-Threonine <=> 2-Oxobutanoate. L-Threonine <=> 2-Oxobutanoate + Ammonia (R00996, EC 4.3.1.19). Catalysed by threonine dehydratase: ilvA (D0C16_15140).
* (Gal)1 (GlcNAc)2 (S)1 <=> (Gal)1 (GlcNAc)1 (S)1. G13074 + H2O <=> G01391 + N-Acetyl-D-glucosamine (R07809, EC 3.2.1.52). Catalysed by hexosaminidase: D0C16_15135, D0C16_18915, D0C16_22685.
* (Gal)1 (GlcNAc)2 (S)2 <=> (Gal)1 (GlcNAc)1 (S)1. G13073 + H2O <=> G01391 + N-Acetyl-D-glucosamine 6-sulfate (R07810, EC 3.2.1.52). Catalysed by hexosaminidase: D0C16_15135, D0C16_18915, D0C16_22685.
* L-Tryptophan <=> 7-Chloro-L-tryptophan. L-Tryptophan + FADH2 + Cl- + Oxygen + H+ <=> 7-Chloro-L-tryptophan + FAD + 2 H2O (R09570, EC 1.14.19.9). Catalysed by tryptophan 7-halogenase: D0C16_02295, D0C16_02500, D0C16_07190, D0C16_07425, D0C16_10855, D0C16_11325, D0C16_13105, D0C16_14095, D0C16_14100, D0C16_14150, D0C16_14205, D0C16_15215, D0C16_15225, D0C16_16010, D0C16_16015, D0C16_16020, D0C16_18210, D0C16_18930, D0C16_20375, D0C16_20550, D0C16_20555, D0C16_20560, D0C16_20810, D0C16_20815.
* 7,8-Dihydroneopterin 3'-triphosphate <=> 6-Pyruvoyltetrahydropterin. 7,8-Dihydroneopterin 3'-triphosphate <=> 6-Pyruvoyltetrahydropterin + Triphosphate (R04286, EC 4.2.3.12). Catalysed by 6-pyruvoyltetrahydropterin/6-carboxytetrahydropterin synthase: D0C16_04115.
* N-Acetyl-D-mannosamine 6-phosphate <=> N-Acetylneuraminate 9-phosphate. N-Acetylneuraminate 9-phosphate + Orthophosphate <=> N-Acetyl-D-mannosamine 6-phosphate + Phosphoenolpyruvate + H2O (R04435, EC 2.5.1.56). Catalysed by N-acetylneuraminate synthase: D0C16_04765.
* Ammonia <=> L-Glutamine. ATP + L-Glutamate + Ammonia <=> ADP + Orthophosphate + L-Glutamine (R00253, EC 6.3.1.2). Catalysed by glutamine synthetase: glnA (D0C16_19055).
* (2R)-3-Sulfolactate <=> 3-Sulfopyruvate. (2R)-3-Sulfolactate + NAD+ <=> 3-Sulfopyruvate + NADH + H+ (R07136, EC 1.1.1.37). Catalysed by malate dehydrogenase: D0C16_04215.
* L-2,4-Diaminobutanoate <=> N(gamma)-Acetyldiaminobutyrate. L-2,4-Diaminobutanoate + Acetyl-CoA <=> N(gamma)-Acetyldiaminobutyrate + CoA (R06978, EC 2.3.1.178). Catalysed by L-2,4-diaminobutyric acid acetyltransferase: D0C16_19220.
* L-Tyrosine <=> 3-(4-Hydroxyphenyl)pyruvate. L-Tyrosine + 2-Oxoglutarate <=> 3-(4-Hydroxyphenyl)pyruvate + L-Glutamate (R00734, EC 2.6.1.1, 2.6.1.9). Catalysed by aspartate aminotransferase: D0C16_10460; histidinol-phosphate aminotransferase: D0C16_22070.
* L-Ribulose 5-phosphate <=> D-Xylulose 5-phosphate (R05850, EC 5.1.3.4). Catalysed by L-ribulose-5-phosphate 4-epimerase: D0C16_20890.
* (GalNAc)2 (GlcA)1 (S)1 <=> DWA-2. G13043 + H2O <=> DWA-2 + N-Acetylgalactosamine (R07824, EC 3.2.1.35). Catalysed by hyaluronoglucosaminidase: D0C16_09015.
* 1-Dephospho-KDO2-lipid A <=> 1-PEtN-KDO2-lipid A. Phosphatidylethanolamine + 1-Dephospho-KDO2-lipid A <=> Diacylglycerol + 1-PEtN-KDO2-lipid A (R12202, EC 2.7.8.43). Catalysed by lipid A ethanolaminephosphotransferase: D0C16_17545.
* Uracil <=> (Z)-3-Ureidoacrylate peracid. Uracil + Reduced FMN + Oxygen <=> (Z)-3-Ureidoacrylate peracid + FMN (R09936, EC 1.14.99.46). Catalysed by flavin reductase: D0C16_07535.
* L-Serine <=> Pyruvate. L-Serine <=> Pyruvate + Ammonia (R00220, EC 4.3.1.19). Catalysed by threonine dehydratase: ilvA.
* 8-Amino-7-(carboxyamino)nonanoate <=> Dethiobiotin. 8-Amino-7-(carboxyamino)nonanoate + ATP <=> Dethiobiotin + ADP + Orthophosphate (R12934, EC 6.3.3.3). Catalysed by dethiobiotin synthetase: bioD.
* 1D-myo-Inositol 3-phosphate <=> myo-Inositol. 1D-myo-Inositol 3-phosphate + H2O <=> myo-Inositol + Orthophosphate (R01187, EC 3.1.3.25). Catalysed by myo-inositol-1(or 4)-monophosphatase: D0C16_05280.
* 6-Phospho-D-gluconate <=> 2-Dehydro-3-deoxy-6-phospho-D-gluconate. 6-Phospho-D-gluconate <=> 2-Dehydro-3-deoxy-6-phospho-D-gluconate + H2O (R02036, EC 4.2.1.12). Catalysed by phosphogluconate dehydratase: D0C16_09005.
* 1-Acyl-sn-glycerol 3-phosphate <=> Phosphatidate. Phosphatidate + CoA <=> 1-Acyl-sn-glycerol 3-phosphate + Acyl-CoA (R02241, EC 2.3.1.51). Catalysed by 1-acyl-sn-glycerol-3-phosphate acyltransferase: D0C16_16635.
* (S)-1-Pyrroline-5-carboxylate <=> L-Proline. L-Proline + NAD+ <=> (S)-1-Pyrroline-5-carboxylate + NADH + H+ (R01248, EC 1.5.1.2). Catalysed by pyrroline-5-carboxylate reductase: D0C16_16430.
* 3-(Methylthio)propanoyl-CoA <=> 3-(Methylthio)acryloyl-CoA. 3-(Methylthio)propanoyl-CoA + Acceptor <=> 3-(Methylthio)acryloyl-CoA + Reduced acceptor (R11130, EC 1.3.99.41). Catalysed by 3-(methylsulfanyl)propanoyl-CoA dehydrogenase: D0C16_00205.
* Chorismate <=> Prephenate (R01715, EC 5.4.99.5). Catalysed by chorismate mutase / prephenate dehydratase: D0C16_03210.
* Prephenate <=> Phenylpyruvate. Prephenate <=> Phenylpyruvate + H2O + CO2 (R01373, EC 4.2.1.51). Catalysed by chorismate mutase / prephenate dehydratase: D0C16_03210.
* Phenylpyruvate <=> L-Phenylalanine. L-Phenylalanine + 2-Oxoglutarate <=> Phenylpyruvate + L-Glutamate (R00694, EC 2.6.1.1, 2.6.1.9). Catalysed by aspartate aminotransferase: D0C16_10460; histidinol-phosphate aminotransferase: D0C16_22070.
* Succinate semialdehyde <=> Succinate. Succinate semialdehyde + NAD+ + H2O <=> Succinate + NADH + H+ (R00713, EC 1.2.1.16). Catalysed by succinate-semialdehyde dehydrogenase / glutarate-semialdehyde dehydrogenase: D0C16_05290.
* Succinate semialdehyde <=> Succinate. Succinate semialdehyde + NADP+ + H2O <=> Succinate + NADPH + H+ (R00714, EC 1.2.1.16, 1.2.1.79). Catalysed by succinate-semialdehyde dehydrogenase / glutarate-semialdehyde dehydrogenase: D0C16_05290.
* Pectin <=> Pectate. Pectin + n H2O <=> n Methanol + Pectate (R02362, EC 3.1.1.11). Catalysed by pectinesterase: D0C16_06425, D0C16_18285.
* L-Arogenate <=> L-Phenylalanine. L-Arogenate <=> L-Phenylalanine + H2O + CO2 (R00691, EC 4.2.1.51). Catalysed by chorismate mutase / prephenate dehydratase: D0C16_03210.
* UDP-N-acetyl-alpha-D-glucosamine <=> UDP-N-acetyl-D-mannosamine (R00420, EC 5.1.3.14). Catalysed by UDP-N-acetylglucosamine 2-epimerase (non-hydrolysing): D0C16_04145.
* Hexadecanoic acid <=> Palmitoyl-CoA. ATP + Hexadecanoic acid + CoA <=> AMP + Palmitoyl-CoA + Diphosphate (R01280, EC 6.2.1.3). Catalysed by long-chain-fatty-acid---CoA ligase: D0C16_00210, D0C16_13860.
* Ubiquinone + NADH + H+ => Ubiquinol + NAD+. Ubiquinone + NADH + H+ + 4 H+ <=> Ubiquinol + NAD+ + 4 H+ (R11945, EC 7.1.1.2). Catalysed by NADH-quinone oxidoreductase subunit A: D0C16_05965; NADH-quinone oxidoreductase subunit B: D0C16_05960; NADH-quinone oxidoreductase subunit E: nuoE (D0C16_05950); NADH-quinone oxidoreductase subunit F: nuoF (D0C16_05945); NADH-quinone oxidoreductase subunit G: nuoG (D0C16_05940); NADH-quinone oxidoreductase subunit H: nuoH (D0C16_05935); NADH-quinone oxidoreductase subunit I: nuoI (D0C16_05930); NADH-quinone oxidoreductase subunit J: D0C16_05925; NADH-quinone oxidoreductase subunit K: nuoK (D0C16_05920); NADH-quinone oxidoreductase subunit L: D0C16_05915, D0C16_06345; NADH-quinone oxidoreductase subunit M: D0C16_05910, D0C16_06350; NADH-quinone oxidoreductase subunit N: D0C16_05905; NADH-quinone oxidoreductase subunit C/D: D0C16_05955.
* D-Ribose 5-phosphate <=> 5-Phospho-alpha-D-ribose 1-diphosphate. ATP + D-Ribose 5-phosphate <=> AMP + 5-Phospho-alpha-D-ribose 1-diphosphate (R01049, EC 2.7.6.1). Catalysed by ribose-phosphate pyrophosphokinase: D0C16_12410.
* 2-Oxoadipate <=> Glutaryl-CoA. 2-Oxoadipate + CoA + NAD+ <=> Glutaryl-CoA + CO2 + NADH + H+ (R01933, EC 1.2.1.-). Catalysed by dihydrolipoyl dehydrogenase: lpdA; 2-oxoglutarate dehydrogenase E2 component (dihydrolipoamide succinyltransferase): D0C16_01825.
* Malonyl-[acyl-carrier protein] + Hexadecanoyl-[acp] <=> 3-Oxostearoyl-[acp]. Hexadecanoyl-[acp] + Malonyl-[acyl-carrier protein] <=> 3-Oxostearoyl-[acp] + Acyl-carrier protein + CO2 (R07762, EC 2.3.1.179, 2.3.1.41). Catalysed by 3-oxoacyl-[acyl-carrier-protein] synthase I: D0C16_12695, D0C16_16335, D0C16_19980; 3-oxoacyl-[acyl-carrier-protein] synthase II: fabF, D0C16_16320.
* 3-Oxostearoyl-[acp] <=> (3R)-3-Hydroxyoctadecanoyl-[acyl-carrier protein]. 3-Oxostearoyl-[acp] + NADPH + H+ <=> (3R)-3-Hydroxyoctadecanoyl-[acyl-carrier protein] + NADP+ (R07763, EC 1.1.1.100). Catalysed by 3-oxoacyl-[acyl-carrier protein] reductase: fabG, D0C16_04330.
* (3R)-3-Hydroxyoctadecanoyl-[acyl-carrier protein] <=> (2E)-Octadecenoyl-[acp]. (3R)-3-Hydroxyoctadecanoyl-[acyl-carrier protein] <=> (2E)-Octadecenoyl-[acp] + H2O (R07764, EC 2.3.1.-, 4.2.1.-). Catalysed by 3-hydroxyacyl-[acyl-carrier-protein] dehydratase: fabZ.
* Retinol <=> Retinal. Retinol + NAD+ <=> Retinal + NADH + H+ (R02124, EC 1.1.1.1). Catalysed by S-(hydroxymethyl)glutathione dehydrogenase / alcohol dehydrogenase: D0C16_15335.
* CoA <=> Acyl-carrier protein. CoA + Apo-[acyl-carrier protein] <=> Adenosine 3',5'-bisphosphate + Acyl-carrier protein (R01625, EC 2.7.8.7, 2.7.8.-). Catalysed by enterobactin synthetase component D / holo-[acyl-carrier protein] synthase: D0C16_14830; 4'-phosphopantetheinyl transferase: D0C16_12805, D0C16_12810, D0C16_19995.
* Acyl-carrier protein <=> Pantetheine 4'-phosphate. Acyl-carrier protein + H2O <=> Pantetheine 4'-phosphate + Apo-[acyl-carrier protein] (R01623, EC 3.1.4.14). Catalysed by acyl carrier protein phosphodiesterase: D0C16_06760.
* Pantetheine 4'-phosphate <=> Dephospho-CoA. Dephospho-CoA + H2O <=> Pantetheine 4'-phosphate + AMP (R03036, EC 3.6.1.9). Catalysed by nucleoside triphosphate diphosphatase: D0C16_23670.
* (S)-3-Hydroxybutanoyl-CoA <=> (R)-3-Hydroxybutanoyl-CoA (R03276, EC 5.1.2.3). Catalysed by 3-hydroxyacyl-CoA dehydrogenase / enoyl-CoA hydratase / 3-hydroxybutyryl-CoA epimerase / enoyl-CoA isomerase: fadB.
* Crotonoyl-CoA <=> Butanoyl-CoA. Butanoyl-CoA + NAD+ <=> Crotonoyl-CoA + NADH + H+ (R01171, EC 1.3.1.44). Catalysed by enoyl-[acyl-carrier protein] reductase / trans-2-enoyl-CoA reductase (NAD+): D0C16_07165.
* Propanoyl-CoA <=> 2-Methylacetoacetyl-CoA. Propanoyl-CoA + Acetyl-CoA <=> CoA + 2-Methylacetoacetyl-CoA (R00927, EC 2.3.1.16). Catalysed by acetyl-CoA acyltransferase: fadA, D0C16_12895.
* 2,5-Dichloro-4-oxohex-2-enedioate <=> 2,5-Dichloro-carboxymethylenebut-2-en-4-olide. 2,5-Dichloro-carboxymethylenebut-2-en-4-olide + H2O <=> 2,5-Dichloro-4-oxohex-2-enedioate (R06835, EC 3.1.1.45). Catalysed by carboxymethylenebutenolidase: D0C16_00480, D0C16_03415.
* L-Glutamate <=> L-Glutamine. L-Glutamine + H2O <=> L-Glutamate + Ammonia (R00256, EC 6.3.5.5). Catalysed by carbamoyl-phosphate synthase large subunit: D0C16_09365; carbamoyl-phosphate synthase small subunit: D0C16_09370.
* 2-Oxoglutaramate <=> 2-Oxoglutarate. 2-Oxoglutaramate + H2O <=> 2-Oxoglutarate + Ammonia (R00269, EC 3.5.1.3). Catalysed by omega-amidase: D0C16_02790.
* L-Glutamate <=> D-Glutamate (R00260, EC 5.1.1.3). Catalysed by glutamate racemase: D0C16_06735.
* 2-Oxoglutarate <=> L-Glutamate. 2 L-Glutamate + NADP+ <=> L-Glutamine + 2-Oxoglutarate + NADPH + H+ (R00114, EC 1.4.1.13). Catalysed by glutamate synthase (NADPH) large chain: D0C16_13090; glutamate synthase (NADPH) small chain: D0C16_13085.
* L-Glutamate <=> (S)-1-Pyrroline-5-carboxylate. (S)-1-Pyrroline-5-carboxylate + NAD+ + 2 H2O <=> L-Glutamate + NADH + H+ (R00707, EC 1.2.1.88). Catalysed by RHH-type transcriptional regulator, proline utilization regulon repressor / proline dehydrogenase / delta 1-pyrroline-5-carboxylate dehydrogenase: putA.
* 2-Oxoglutarate <=> L-Glutamate. L-Glutamate + NAD+ + H2O <=> 2-Oxoglutarate + Ammonia + NADH + H+ (R00243, EC 1.4.1.2). Catalysed by glutamate dehydrogenase: D0C16_06605.
* (4R)-4-Hydroxy-2-oxoglutarate <=> L-erythro-4-Hydroxyglutamate. L-erythro-4-Hydroxyglutamate + 2-Oxoglutarate <=> (4R)-4-Hydroxy-2-oxoglutarate + L-Glutamate (R05052, EC 2.6.1.1). Catalysed by aspartate aminotransferase: D0C16_10460.
* L-erythro-4-Hydroxyglutamate <=> L-1-Pyrroline-3-hydroxy-5-carboxylate. L-1-Pyrroline-3-hydroxy-5-carboxylate + NAD+ + 2 H2O <=> L-erythro-4-Hydroxyglutamate + NADH + H+ (R04444, EC 1.2.1.88). Catalysed by RHH-type transcriptional regulator, proline utilization regulon repressor / proline dehydrogenase / delta 1-pyrroline-5-carboxylate dehydrogenase: putA.
* L-erythro-4-Hydroxyglutamate <=> L-1-Pyrroline-3-hydroxy-5-carboxylate. L-1-Pyrroline-3-hydroxy-5-carboxylate + NADP+ + 2 H2O <=> L-erythro-4-Hydroxyglutamate + NADPH + H+ (R04445, EC 1.2.1.88). Catalysed by RHH-type transcriptional regulator, proline utilization regulon repressor / proline dehydrogenase / delta 1-pyrroline-5-carboxylate dehydrogenase: putA.
* L-erythro-4-Hydroxyglutamate <=> L-4-Hydroxyglutamate semialdehyde. L-erythro-4-Hydroxyglutamate + NADH + H+ <=> L-4-Hydroxyglutamate semialdehyde + NAD+ + H2O (R05051, EC 1.2.1.88). Catalysed by RHH-type transcriptional regulator, proline utilization regulon repressor / proline dehydrogenase / delta 1-pyrroline-5-carboxylate dehydrogenase: putA.
* Glycolaldehyde <=> Glycolate. Glycolaldehyde + NAD+ + H2O <=> Glycolate + NADH + H+ (R01333, EC 1.2.1.21). Catalysed by lactaldehyde dehydrogenase / glycolaldehyde dehydrogenase: D0C16_02450.
* alpha-Aminopropiononitrile <=> Alanine. alpha-Aminopropiononitrile + 2 H2O <=> Alanine + Ammonia (R03542, EC 3.5.5.1). Catalysed by nitrilase: D0C16_01290, D0C16_10370.
* gamma-Amino-gamma-cyanobutanoate <=> Glutamate. gamma-Amino-gamma-cyanobutanoate + 2 H2O <=> Glutamate + Ammonia (R01887, EC 3.5.5.1). Catalysed by nitrilase: D0C16_01290, D0C16_10370.
* Pyruvate <=> (S)-Lactate. (S)-Lactate + 2 Ferricytochrome c <=> Pyruvate + 2 Ferrocytochrome c + 2 H+ (R00196, EC 1.1.2.3). Catalysed by L-lactate dehydrogenase (cytochrome): D0C16_11240.
* Acetate <=> Acetyl adenylate. ATP + Acetate <=> Diphosphate + Acetyl adenylate (R00316, EC 6.2.1.1). Catalysed by acetyl-CoA synthetase: acs.
* Acetyl adenylate <=> Acetyl-CoA. Acetyl adenylate + CoA <=> AMP + Acetyl-CoA (R00236, EC 6.2.1.1). Catalysed by acetyl-CoA synthetase: acs.
* Methylglyoxal <=> Pyruvate. Methylglyoxal + NAD+ + H2O <=> Pyruvate + NADH + H+ (R00203, EC 1.2.1.22). Catalysed by lactaldehyde dehydrogenase / glycolaldehyde dehydrogenase: D0C16_02450.
* Pyruvate <=> Acetyl-CoA. Pyruvate + CoA + NAD+ <=> Acetyl-CoA + CO2 + NADH + H+ (R00209, EC 1.2.1.104). Catalysed by pyruvate dehydrogenase E1 component: aceE (D0C16_09110); dihydrolipoyl dehydrogenase: lpdA; pyruvate dehydrogenase E2 component (dihydrolipoyllysine-residue acetyltransferase): aceF (D0C16_09105).
* Pyruvate <=> (R)-Lactate. (R)-Lactate + NAD+ <=> Pyruvate + NADH + H+ (R00704, EC 1.1.1.28). Catalysed by D-lactate dehydrogenase: D0C16_07600.
* Pyruvate <=> L-Cysteine. L-Cysteine + H2O <=> Hydrogen sulfide + Pyruvate + Ammonia (R00782, EC 4.4.1.13). Catalysed by cysteine-S-conjugate beta-lyase: D0C16_03060.
* L-Cystine <=> Thiocysteine. L-Cystine + H2O <=> Pyruvate + Ammonia + Thiocysteine (R02408, EC 4.4.1.13). Catalysed by cysteine-S-conjugate beta-lyase: D0C16_03060.
* L-Cysteate <=> 3-Sulfopyruvate. L-Cysteate + 2-Oxoglutarate <=> 3-Sulfopyruvate + L-Glutamate (R02433, EC 2.6.1.1). Catalysed by aspartate aminotransferase: D0C16_10460.
* D-Alanine <=> D-Alanyl-D-alanine. ATP + 2 D-Alanine <=> ADP + Orthophosphate + D-Alanyl-D-alanine (R01150, EC 6.3.2.4). Catalysed by D-alanine-D-alanine ligase: D0C16_11500.
* Pyruvate <=> Mercaptopyruvate. Mercaptopyruvate + Thioredoxin <=> Hydrogen sulfide + Pyruvate + Thioredoxin disulfide (R03105, EC 2.8.1.2). Catalysed by thiosulfate/3-mercaptopyruvate sulfurtransferase: D0C16_02855, D0C16_20240.
* 3-Sulfinylpyruvate <=> 3-Sulfino-L-alanine. 3-Sulfino-L-alanine + 2-Oxoglutarate <=> 3-Sulfinylpyruvate + L-Glutamate (R02619, EC 2.6.1.1). Catalysed by aspartate aminotransferase: D0C16_10460.
* L-Cysteine + [Enzyme]-cysteine <=> [Enzyme]-S-sulfanylcysteine. [Enzyme]-cysteine + L-Cysteine <=> [Enzyme]-S-sulfanylcysteine + L-Alanine (R07460, EC 2.8.1.7). Catalysed by cysteine desulfurase: D0C16_04460, D0C16_05265.
* Mercaptopyruvate <=> L-Cysteine. L-Cysteine + 2-Oxoglutarate <=> Mercaptopyruvate + Glutamate (R00896, EC 2.6.1.1). Catalysed by aspartate aminotransferase: D0C16_10460.
* Methylglyoxal <=> Hydroxyacetone. Methylglyoxal + NADPH + H+ <=> Hydroxyacetone + NADP+ (R02528, EC 1.1.1.-). Catalysed by NADP-dependent alcohol dehydrogenase: D0C16_14630.
* Phosphoenolpyruvate <=> Pyruvate. Nucleoside triphosphate + Pyruvate <=> NDP + Phosphoenolpyruvate (R02320, EC 2.7.1.40). Catalysed by pyruvate kinase: pyk.
* Oxaloacetate <=> L-Aspartate. L-Aspartate + H2O + Oxygen <=> Oxaloacetate + Ammonia + Hydrogen peroxide (R00357, EC 1.4.3.16). Catalysed by L-aspartate oxidase: D0C16_07000.
* 2-Oxoglutarate <=> Succinyl-CoA. 2-Oxoglutarate + CoA + NAD+ <=> Succinyl-CoA + CO2 + NADH + H+ (R08549, EC 1.2.1.105). Catalysed by 2-oxoglutarate dehydrogenase E1 component: D0C16_01820; dihydrolipoyl dehydrogenase: lpdA; 2-oxoglutarate dehydrogenase E2 component (dihydrolipoamide succinyltransferase): D0C16_01825.
* 5'-Methylthioadenosine <=> 5'-S-Methyl-5'-thioinosine. 5'-Methylthioadenosine + H2O <=> 5'-S-Methyl-5'-thioinosine + Ammonia (R09660, EC 3.5.4.31). Catalysed by 5-methylthioadenosine/S-adenosylhomocysteine deaminase: D0C16_03200.
* 5'-S-Methyl-5'-thioinosine <=> S-Methyl-5-thio-D-ribose 1-phosphate. 5'-S-Methyl-5'-thioinosine + Orthophosphate <=> Hypoxanthine + S-Methyl-5-thio-D-ribose 1-phosphate (R09668, EC 2.4.2.44). Catalysed by 5'-methylthioinosine phosphorylase: D0C16_05985.
* 2-Methylprop-2-enoyl-CoA <=> (S)-3-Hydroxyisobutyryl-CoA. 2-Methylprop-2-enoyl-CoA + H2O <=> (S)-3-Hydroxyisobutyryl-CoA (R04224, EC 4.2.1.17). Catalysed by 3-hydroxyacyl-CoA dehydrogenase / enoyl-CoA hydratase / 3-hydroxybutyryl-CoA epimerase / enoyl-CoA isomerase: fadB.
* (9Z,12Z,15Z)-Octadecatrienoic acid <=> Phosphatidylcholine. Phosphatidylcholine + H2O <=> 1-Acyl-sn-glycero-3-phosphocholine + (9Z,12Z,15Z)-Octadecatrienoic acid (R07859, EC 3.1.1.4). Catalysed by phospholipase A1/A2: D0C16_11335.
* (9Z,12Z,15Z)-Octadecatrienoic acid <=> Phosphatidylcholine. Phosphatidylcholine + H2O <=> 2-Acyl-sn-glycero-3-phosphocholine + (9Z,12Z,15Z)-Octadecatrienoic acid (R07860, EC 3.1.1.32). Catalysed by phospholipase A1/A2: D0C16_11335.
* 3-Fumarylpyruvate <=> Fumarate + Pyruvate. 3-Fumarylpyruvate + H2O <=> Fumarate + Pyruvate (R01085, EC 3.7.1.20). Catalysed by fumarylpyruvate hydrolase: D0C16_18175.
* L-Phenylalanine <=> 2-Phenylacetamide. L-Phenylalanine + Oxygen <=> 2-Phenylacetamide + CO2 (R00698, EC 1.11.1.21). Catalysed by catalase-peroxidase: katG (D0C16_10430).
* Mandelonitrile <=> Prunasin. Prunasin + H2O <=> Mandelonitrile + D-Glucose (R02558, EC 3.2.1.21). Catalysed by beta-glucosidase: D0C16_05125, D0C16_09710, D0C16_11045, D0C16_11195, D0C16_15210, D0C16_18225, D0C16_20670, D0C16_23325.
* Prunasin <=> Amygdalin. Prunasin + D-Glucose <=> Amygdalin + H2O (R02985, EC 3.2.1.21). Catalysed by beta-glucosidase: D0C16_05125, D0C16_09710, D0C16_11045, D0C16_11195, D0C16_15210, D0C16_18225, D0C16_20670, D0C16_23325.
* Quercetin <=> Isoquercitrin. Isoquercitrin + H2O <=> Quercetin + beta-D-Glucose (R13065, EC 3.2.1.21). Catalysed by beta-glucosidase: D0C16_05125, D0C16_09710, D0C16_11045, D0C16_11195, D0C16_15210, D0C16_18225, D0C16_20670, D0C16_23325.
* 4-Coumaryl alcohol <=> p-Hydroxyphenyl lignin (R04007, EC 1.11.1.21). Catalysed by catalase-peroxidase: katG.
* Coniferyl alcohol <=> Guaiacyl lignin (R02596, EC 1.11.1.21). Catalysed by catalase-peroxidase: katG.
* Sinapyl alcohol <=> Syringyl lignin (R03919, EC 1.11.1.21). Catalysed by catalase-peroxidase: katG.
* Itaconate <=> Itaconyl-CoA. ATP + Itaconate + CoA <=> ADP + Orthophosphate + Itaconyl-CoA (R02404, EC 6.2.1.5). Catalysed by succinyl-CoA synthetase alpha subunit: D0C16_01840; succinyl-CoA synthetase beta subunit: D0C16_01835.
* Glycerone phosphate <=> Methylglyoxal. Glycerone phosphate <=> Methylglyoxal + Orthophosphate (R01016, EC 4.2.3.3). Catalysed by methylglyoxal synthase: D0C16_05995.
* D-Ribulose 5-phosphate <=> D-Ribulose. ATP + D-Ribulose <=> ADP + D-Ribulose 5-phosphate (R01526, EC 2.7.1.16). Catalysed by L-ribulokinase: D0C16_20885.
* GTP <=> GMP. GTP + H2O <=> GMP + Diphosphate (R00426, EC 3.6.1.9). Catalysed by nucleoside triphosphate diphosphatase: D0C16_23670.
* GTP <=> Guanosine 3'-diphosphate 5'-triphosphate. ATP + GTP <=> AMP + Guanosine 3'-diphosphate 5'-triphosphate (R00429, EC 2.7.6.5). Catalysed by GTP pyrophosphokinase: D0C16_23665; GTP diphosphokinase / guanosine-3',5'-bis(diphosphate) 3'-diphosphatase: D0C16_18080.
* Guanosine 3'-diphosphate 5'-triphosphate <=> Guanosine 3',5'-bis(diphosphate). Guanosine 3'-diphosphate 5'-triphosphate + H2O <=> Guanosine 3',5'-bis(diphosphate) + Orthophosphate (R03409, EC 3.6.1.11, 3.6.1.40). Catalysed by exopolyphosphatase / guanosine-5'-triphosphate,3'-diphosphate pyrophosphatase: D0C16_18000.
* Guanosine 3',5'-bis(diphosphate) <=> GDP. Guanosine 3',5'-bis(diphosphate) + H2O <=> GDP + Diphosphate (R00336, EC 3.1.7.2). Catalysed by GTP diphosphokinase / guanosine-3',5'-bis(diphosphate) 3'-diphosphatase: D0C16_18080.
* GDP <=> GTP. GTP + Pyruvate <=> GDP + Phosphoenolpyruvate (R00430, EC 2.7.1.40). Catalysed by pyruvate kinase: pyk.
* GTP <=> 3',5'-Cyclic GMP. GTP <=> 3',5'-Cyclic GMP + Diphosphate (R00434, EC 4.6.1.1). Catalysed by adenylate cyclase: D0C16_05040, D0C16_19920, D0C16_20045, D0C16_24195; adenylate cyclase, class 1: D0C16_14880.
* Guanine <=> GMP. GMP + Diphosphate <=> Guanine + 5-Phospho-alpha-D-ribose 1-diphosphate (R01229, EC 2.4.2.8). Catalysed by hypoxanthine phosphoribosyltransferase: D0C16_05990.
* Xanthine <=> Xanthosine 5'-phosphate. Xanthosine 5'-phosphate + Diphosphate <=> Xanthine + 5-Phospho-alpha-D-ribose 1-diphosphate (R02142, EC 2.4.2.8). Catalysed by hypoxanthine phosphoribosyltransferase: D0C16_05990.
* Xanthosine 5'-phosphate <=> Xanthosine. Xanthosine 5'-phosphate + H2O <=> Xanthosine + Orthophosphate (R02719, EC 3.1.3.5). Catalysed by 5'-nucleotidase: D0C16_02795, D0C16_21135.
